A KEGG organism pathway
Organism: Sesamum indicum (sesame) (Eukaryotes > Plants > Eudicots > Sesame family) (part 10 of 13)
Projected from a reference pathway through KEGG orthologs, so not all of it need apply to this organism.

## Further reactions
- UMP <=> Uridine. UMP + H2O <=> Uridine + Orthophosphate (R00963, EC 3.1.3.5). Catalysed by 5'/3'-nucleotidase: 105157763, 105163426, 105171345.
- UMP <=> Uracil. UMP + Diphosphate <=> Uracil + 5-Phospho-alpha-D-ribose 1-diphosphate (R00966, EC 2.4.2.9). Catalysed by uracil phosphoribosyltransferase: UPP (105174490).
- UMP <=> Uridine. UTP + Uridine <=> UDP + UMP (R00967). Catalysed by uridine kinase: LOC105156449, LOC105161625, LOC105175003, LOC105176023, LOC105176256, LOC105176565, LOC105177417, LOC105179865.
- UMP <=> Uridine. GTP + Uridine <=> GDP + UMP (R00968, EC 2.7.1.48). Catalysed by uridine kinase: LOC105156449, LOC105161625, LOC105175003, LOC105176023, LOC105176256, LOC105176565, LOC105177417, LOC105179865.
- UMP <=> Uridine. ITP + Uridine <=> IDP + UMP (R00970). Catalysed by uridine kinase: LOC105156449, LOC105161625, LOC105175003, LOC105176023, LOC105176256, LOC105176565, LOC105177417, LOC105179865.
- UMP <=> Uridine. dGTP + Uridine <=> dGDP + UMP (R01880). Catalysed by uridine kinase: LOC105156449, LOC105161625, LOC105175003, LOC105176023, LOC105176256, LOC105176565, LOC105177417, LOC105179865.
- UMP <=> Uridine. dTTP + Uridine <=> dTDP + UMP (R02097). Catalysed by uridine kinase: LOC105156449, LOC105161625, LOC105175003, LOC105176023, LOC105176256, LOC105176565, LOC105177417, LOC105179865.
- UMP <=> Uridine. dCTP + Uridine <=> dCDP + UMP (R02327). Catalysed by uridine kinase: LOC105156449, LOC105161625, LOC105175003, LOC105176023, LOC105176256, LOC105176565, LOC105177417, LOC105179865.
- UMP <=> Uridine. dUTP + Uridine <=> dUDP + UMP (R02332). Catalysed by uridine kinase: LOC105156449, LOC105161625, LOC105175003, LOC105176023, LOC105176256, LOC105176565, LOC105177417, LOC105179865.
- Riboflavin <=> FMN. FMN + H2O <=> Riboflavin + Orthophosphate (R00548, EC 3.1.3.102, 3.1.3.2). Catalysed by tartrate-resistant acid phosphatase type 5: 105158191, 105158193, 105158194, 105158195, 105160169, 105165805; FMN hydrolase / 5-amino-6-(5-phospho-D-ribitylamino)uracil phosphatase: FHY1; riboflavin kinase / FMN hydrolase: 105157006, 105175460, 105178440.
- FAD <=> FMN. FAD + H2O <=> AMP + FMN (R00160, EC 3.6.1.18, 3.6.1.9). Catalysed by ectonucleotide pyrophosphatase/phosphodiesterase family member 1/3: LOC105161844, LOC105173612; ADP-ribose/FAD diphosphatase: NUDX23 (105162491).
- Thiamin diphosphate <=> Thiamin monophosphate. Thiamin diphosphate + H2O <=> Thiamin monophosphate + Orthophosphate (R00615, EC 3.6.1.15, 3.6.1.-). Catalysed by nucleoside-triphosphatase: 105176007; ribosome biogenesis GTPase / thiamine phosphate phosphatase: EMB1688.
- Thiamin diphosphate <=> Thiamin triphosphate. Thiamin diphosphate + ADP <=> Thiamin triphosphate + AMP (R11319, EC 2.7.4.3). Catalysed by adenylate kinase: 105161128, 105161416, 105162281, 105166265, 105174371, AMK2, 105177411.
- 1-Phosphatidyl-D-myo-inositol <=> Inositol 1-phosphate. 1-Phosphatidyl-D-myo-inositol + H2O <=> Inositol 1-phosphate + 1,2-Diacyl-sn-glycerol (R03332, EC 3.1.4.11, 3.1.4.3). Catalysed by phospholipase C: 105158142, NPC2 (105163667), NPC1 (105165176), 105166126, 105168143, 105168153; phosphatidylinositol phospholipase C, delta: 105160885, 105160886, 105161539, 105167050.
- Inositol 1-phosphate <=> myo-Inositol. Inositol 1-phosphate + H2O <=> myo-Inositol + Orthophosphate (R01185, EC 3.1.3.25). Catalysed by myo-inositol-1(or 4)-monophosphatase: IMPL1; inositol-phosphate phosphatase / L-galactose 1-phosphate phosphatase: LOC105168029, LOC105175262; inositol-phosphate phosphatase / L-galactose 1-phosphate phosphatase / histidinol-phosphatase: IMPL2.
- myo-Inositol + CDP-diacylglycerol <=> 1-Phosphatidyl-D-myo-inositol. CDP-diacylglycerol + myo-Inositol <=> CMP + 1-Phosphatidyl-D-myo-inositol (R01802, EC 2.7.8.11). Catalysed by CDP-diacylglycerol--inositol 3-phosphatidyltransferase: 105173030.
- 1-Phosphatidyl-D-myo-inositol <=> 1-Phosphatidyl-1D-myo-inositol 3-phosphate. ATP + 1-Phosphatidyl-D-myo-inositol <=> ADP + 1-Phosphatidyl-1D-myo-inositol 3-phosphate (R03362, EC 2.7.1.137). Catalysed by phosphatidylinositol 3-kinase: VPS34 (105178723).
- 1-Phosphatidyl-D-myo-inositol <=> 1-Phosphatidyl-1D-myo-inositol 3-phosphate. 1-Phosphatidyl-1D-myo-inositol 3-phosphate + H2O <=> 1-Phosphatidyl-D-myo-inositol + Orthophosphate (R03363, EC 3.1.3.67). Catalysed by phosphatidylinositol-3,4,5-trisphosphate 3-phosphatase and dual-specificity protein phosphatase PTEN: PEN2 (105169515), PTEN1 (105177298), LOC105177590 (105177590).
- 1-Phosphatidyl-D-myo-inositol <=> 1-Phosphatidyl-1D-myo-inositol 4-phosphate. 1-Phosphatidyl-1D-myo-inositol 4-phosphate + H2O <=> 1-Phosphatidyl-D-myo-inositol + Orthophosphate (R11680, EC 3.1.3.-). Catalysed by phosphatidylinositol 4-phosphatase: ATSAC1B (105162737), SAC8 (105174580), LOC105178396 (105178396).
- (GlcN)1 (Ino(acyl)-P)1 (Man)4 (EtN)1 (P)1 <=> (GlcN)1 (Ino(acyl)-P)1 (Man)4 (EtN)2 (P)2. Phosphatidylethanolamine + G00140 <=> 1,2-Diacyl-sn-glycerol + G00141 (R05923, EC 2.7.-.-). Catalysed by GPI ethanolamine phosphate transferase 2/3 subunit F: 105158291; GPI ethanolamine phosphate transferase 3 subunit O: 105158836.
- (GlcN)1 (Ino(acyl)-P)1 (Man)4 (EtN)2 (P)2 <=> (GlcN)1 (Ino(acyl)-P)1 (Man)4 (EtN)3 (P)3. Phosphatidylethanolamine + G00141 <=> 1,2-Diacyl-sn-glycerol + G00151 (R05924, EC 2.7.-.-). Catalysed by GPI ethanolamine phosphate transferase 2/3 subunit F: 105158291; ethanolamine phosphate transferase 2 subunit G: 105176397.
- Menaquinone <=> Menaquinol. Menaquinone + H+ + NADH <=> Menaquinol + NAD+ (R02964, EC 1.6.5.2). Catalysed by NAD(P)H dehydrogenase (quinone): 105165173, 105172872, 105174791, 105175436, 105176181, 105176750.
- 2-Polyprenyl-6-methoxyphenol <=> 2-Polyprenyl-6-methoxy-1,4-benzoquinone. 2-Polyprenyl-6-methoxyphenol + Oxygen <=> 2-Polyprenyl-6-methoxy-1,4-benzoquinone + H2O (R08773, EC 1.14.13.-). Catalysed by 4-hydroxy-3-polyprenylbenzoate 5-hydroxylase / 2-methoxy-6-polyprenylphenol 4-hydroxylase: 105171855.
- 2-Polyprenyl-6-methoxy-1,4-benzoquinone <=> 2-Polyprenyl-3-methyl-6-methoxy-1,4-benzoquinone. 2-Polyprenyl-6-methoxy-1,4-benzoquinone + S-Adenosyl-L-methionine <=> 2-Polyprenyl-3-methyl-6-methoxy-1,4-benzoquinone + S-Adenosyl-L-homocysteine (R08774). Catalysed by 2-methoxy-6-polyprenyl-1,4-benzoquinol methylase: 105161641.
- L-Homocysteine <=> L-Methionine. S-Methyl-L-methionine + L-Homocysteine <=> 2 L-Methionine (R11063, EC 2.1.1.10). Catalysed by homocysteine S-methyltransferase: HMT-1 (105156388), LOC105160993 (105160993), LOC105162110 (105162110), HMT2 (105163294), LOC105171316 (105171316).
- UDP-N-acetylmuramoyl-L-alanyl-D-glutamyl-6-carboxy-L-lysyl-D-alanyl-D-alanine <=> Undecaprenyl-diphospho-N-acetylmuramoyl-L-alanyl-D-glutamyl-meso-2,6-diaminopimeloyl-D-alanyl-D-alanine. UDP-N-acetylmuramoyl-L-alanyl-D-glutamyl-6-carboxy-L-lysyl-D-alanyl-D-alanine + di-trans,poly-cis-Undecaprenyl phosphate <=> UMP + Undecaprenyl-diphospho-N-acetylmuramoyl-L-alanyl-D-glutamyl-meso-2,6-diaminopimeloyl-D-alanyl-D-alanine (R05630, EC 2.7.8.13). Catalysed by phospho-N-acetylmuramoyl-pentapeptide-transferase: TRANS11 (105175702).
- UDP-glucose <=> D-Glucose 1-phosphate. UDP-glucose + H2O <=> UMP + D-Glucose 1-phosphate (R00287, EC 3.6.1.9). Catalysed by ectonucleotide pyrophosphatase/phosphodiesterase family member 1/3: LOC105161844, LOC105173612.
- Sucrose <=> D-Glucose + D-Fructose. Sucrose + H2O <=> D-Fructose + D-Glucose (R00801, EC 3.2.1.20, 3.2.1.26). Catalysed by alpha-glucosidase: 105167244; beta-fructofuranosidase: 105155876, 105160592, 105161745, 105164285, 105174036, 105174038, 105174039, 105179219, 105179272; beta-fructofuranosidase: A/N-INVC (105156827), LOC105159548 (105159548), LOC105166041 (105166041), LOC105168971 (105168971), LOC105169717 (105169717), LOC105170797 (105170797), A/N-INVB (105172940), LOC105173847 (105173847), A/N-INVF (105175731), LOC105180098 (105180098).
- alpha,alpha-Trehalose <=> D-Glucose. alpha,alpha-Trehalose + H2O <=> 2 D-Glucose (R00010, EC 3.2.1.28). Catalysed by alpha,alpha-trehalase: 105164499, 105164504.
- UDP-glucose <=> Sucrose. UDP-glucose + D-Fructose <=> UDP + Sucrose (R00806, EC 2.4.1.13). Catalysed by sucrose synthase: 105157343, 105161960, SUS3 (105163347), 105168540, SUS4 (105173722), 105175978.
- UDP-glucose <=> alpha,alpha'-Trehalose 6-phosphate. UDP-glucose + alpha-D-Glucose 6-phosphate <=> UDP + alpha,alpha'-Trehalose 6-phosphate (R02737, EC 2.4.1.15). Catalysed by trehalose 6-phosphate synthase/phosphatase: LOC105155653 (105155653), TPS5 (105155994), ATTPS6 (105156184), LOC105156596 (105156596), LOC105162869 (105162869), LOC105165477 (105165477), TPS7 (105165611), LOC105168237 (105168237), LOC105176909 (105176909), LOC105180212 (105180212), 105180305, 105180342.
- alpha,alpha'-Trehalose 6-phosphate <=> alpha,alpha-Trehalose. alpha,alpha'-Trehalose 6-phosphate + H2O <=> alpha,alpha-Trehalose + Orthophosphate (R02778, EC 3.1.3.12). Catalysed by trehalose 6-phosphate phosphatase: 105155824, 105158943, 105160593, 105160677, 105164287, 105171188, 105176474, 105177813; trehalose 6-phosphate synthase/phosphatase: LOC105155653, TPS5, ATTPS6, LOC105156596, LOC105162869, LOC105165477, TPS7, LOC105168237, LOC105176909, LOC105180212, 105180305, 105180342.
- Cellobiose <=> D-Glucose. Cellobiose + H2O <=> 2 D-Glucose (R00306, EC 3.2.1.21). Catalysed by beta-glucosidase: BGLU40, BGLU41; beta-glucosidase: 105161676, 105163879, 105164008, 105168898, 105170098, 105170099, 105170243, 105170244, 105170959, 105173942, 105173943, 105173945, 105178753, 105179433, 110012609; beta-glucosidase: 105166691, 105177022, 105177023, 105177024, 105177085.
- Cellulose <=> Cellodextrin. Cellulose + H2O <=> Cellulose + Cellodextrin (R11307, EC 3.2.1.4). Catalysed by endoglucanase: 105155435, 105157390, 105159094, 105159864, 105160980, KOR2 (105161180), GH9B13 (105163102), 105164044, 105164045, GH9A4 (105165036), 105167201, 105168817, 105169415, 105169699, 105172484, CEL3 (105174842), GH9C2 (105179137).
- Cellodextrin <=> Cellobiose. Cellodextrin + (n-2) H2O <=> (n-2) D-Glucose + Cellobiose (R02887, EC 3.2.1.21). Catalysed by beta-glucosidase: BGLU40, BGLU41; beta-glucosidase: 105161676, 105163879, 105164008, 105168898, 105170098, 105170099, 105170243, 105170244, 105170959, 105173942, 105173943, 105173945, 105178753, 105179433, 110012609; beta-glucosidase: 105166691, 105177022, 105177023, 105177024, 105177085.
- Cellodextrin <=> Cellobiose (R11308, EC 3.2.1.4). Catalysed by endoglucanase: 105155435, 105157390, 105159094, 105159864, 105160980, KOR2, GH9B13, 105164044, 105164045, GH9A4, 105167201, 105168817, 105169415, 105169699, 105172484, CEL3, GH9C2.
- 1,3-beta-D-Glucan <=> D-Glucose. 1,3-beta-D-Glucan + H2O <=> D-Glucose + 1,3-beta-D-Glucan (R00308, EC 3.2.1.39). Catalysed by glucan endo-1,3-beta-glucosidase 1/2/3: 105156213, 105175335, 105176360; glucan endo-1,3-beta-glucosidase 4: 105168989, 105173467; glucan endo-1,3-beta-glucosidase 5/6: 105164963, 105176491.
- beta-D-Glucoside <=> D-Glucose. beta-D-Glucoside + H2O <=> D-Glucose + ROH (R03527, EC 3.2.1.21). Catalysed by beta-glucosidase: BGLU40, BGLU41; beta-glucosidase: 105161676, 105163879, 105164008, 105168898, 105170098, 105170099, 105170243, 105170244, 105170959, 105173942, 105173943, 105173945, 105178753, 105179433, 110012609; beta-glucosidase: 105166691, 105177022, 105177023, 105177024, 105177085.
- UDP-glucuronate <=> UDP-apiose. UDP-glucuronate <=> UDP-apiose + CO2 (R01386). Catalysed by UDP-apiose/xylose synthase: 105169967, 105170777.
- D-Glucuronolactone <=> D-Glucarate. D-Glucuronolactone + NAD+ + 2 H2O <=> D-Glucarate + NADH + H+ (R02957, EC 1.2.1.3). Catalysed by aldehyde dehydrogenase (NAD+): 105155310, 105156602, 105157191, ALDH3H1, 105163575, ALDH2B7, ALDH3F1; aldehyde dehydrogenase family 7 member A1: ALDH7B4.
- O-Succinyl-L-homoserine <=> 2-Oxobutanoate. O-Succinyl-L-homoserine + H2O <=> 2-Oxobutanoate + Succinate + Ammonia (R00999, EC 2.5.1.48). Catalysed by cystathionine gamma-synthase: 105167647, 105177271.
- O-Succinyl-L-homoserine <=> L-Homocysteine. O-Succinyl-L-homoserine + Hydrogen sulfide <=> L-Homocysteine + Succinate (R01288, EC 2.5.1.48). Catalysed by cystathionine gamma-synthase: 105167647, 105177271.
- (GlcNAc)3 (LFuc)1 (Man)3 (Asn)1 <=> (GlcNAc)3 (LFuc)2 (Man)3. GDP-L-fucose + G10770 <=> GDP + G05477 (R11318, EC 2.4.1.214). Catalysed by glycoprotein 3-alpha-L-fucosyltransferase: FUT11 (105169541), 105172719.
- (GlcNAc)4 (Man)3 (Asn)1 <=> (GlcNAc)4 (Man)3 (Xyl)1 (Asn)1. UDP-D-xylose + G00015 <=> UDP + G00179 (R06016, EC 2.4.2.38). Catalysed by glycoprotein 2-beta-D-xylosyltransferase: XYLT (105176760).
- (GlcNAc)4 (Man)3 (Xyl)1 (Asn)1 <=> (GlcNAc)4 (LFuc)1 (Man)3 (Xyl)1 (Asn)1. GDP-L-fucose + G00179 <=> GDP + G13056 (R09318, EC 2.4.1.214). Catalysed by glycoprotein 3-alpha-L-fucosyltransferase: FUT11, 105172719.
- Indole-3-acetaldehyde <=> Indole-3-acetate. Indole-3-acetaldehyde + NAD+ + H2O <=> Indole-3-acetate + NADH + H+ (R02678, EC 1.2.1.3). Catalysed by aldehyde dehydrogenase (NAD+): 105155310, 105156602, 105157191, ALDH3H1, 105163575, ALDH2B7, ALDH3F1; aldehyde dehydrogenase family 7 member A1: ALDH7B4.
- Indolepyruvate <=> Indole-3-acetate. Indolepyruvate + NADPH + H+ + Oxygen <=> Indole-3-acetate + NADP+ + H2O + CO2 (R10181, EC 1.14.13.168). Catalysed by indole-3-pyruvate monooxygenase: YUC11 (105155447), 105163353, 105163480, 105164817, 105165693, YUC4 (105168233), 105170279, 105171834.
- (Indol-3-yl)acetamide <=> Indole-3-acetate. (Indol-3-yl)acetamide + H2O <=> Indole-3-acetate + Ammonia (R03096, EC 3.5.1.4). Catalysed by amidase: AMI1, 105169759, 105169917.
- Indolylmethylthiohydroximate <=> Indolylmethyl-desulfoglucosinolate. Indolylmethylthiohydroximate + UDP-glucose <=> Indolylmethyl-desulfoglucosinolate + UDP (R08164, EC 2.4.1.195). Catalysed by N-hydroxythioamide S-beta-glucosyltransferase: UGT74B1 (105168211).
- L-Tryptophan <=> Indolepyruvate. L-Tryptophan + Pyruvate <=> Indolepyruvate + L-Alanine (R10180, EC 2.6.1.99). Catalysed by L-tryptophan---pyruvate aminotransferase: 105156774, 105157456, 105168289, TAR2 (105179382).
- 3,4-Dihydroxy-L-phenylalanine <=> L-Tyrosine. Oxygen + 2 L-Tyrosine <=> 2 3,4-Dihydroxy-L-phenylalanine (R00031, EC 1.10.3.1). Catalysed by polyphenol oxidase: 105160756, 105165515, 105165516, 105165518, 105165519, 105165833, 105168092, 105175637, 105176864, 105176877, 105176878, 105176879.
- 3,4-Dihydroxy-L-phenylalanine <=> Dopaquinone. Oxygen + 2 3,4-Dihydroxy-L-phenylalanine <=> 2 Dopaquinone + 2 H2O (R00045, EC 1.10.3.1). Catalysed by polyphenol oxidase: 105160756, 105165515, 105165516, 105165518, 105165519, 105165833, 105168092, 105175637, 105176864, 105176877, 105176878, 105176879.
- 3-Hydroxyanthranilate <=> Cinnavalininate. 2 3-Hydroxyanthranilate + 4 Oxygen <=> Cinnavalininate + 2 Superoxide + 2 Hydrogen peroxide + 2 H+ (R02670, EC 1.11.1.6). Catalysed by catalase: 105158885, 105178686.
- Nicotinate D-ribonucleotide <=> Nicotinate. Nicotinate D-ribonucleotide + Diphosphate + ADP + Orthophosphate <=> Nicotinate + 5-Phospho-alpha-D-ribose 1-diphosphate + ATP + H2O + H+ (R01724, EC 6.3.4.21). Catalysed by nicotinate phosphoribosyltransferase: 105176222, 105177610.
- Nicotinate D-ribonucleotide <=> Deamino-NAD+. Deamino-NAD+ + H2O <=> AMP + Nicotinate D-ribonucleotide (R03004, EC 3.6.1.22, 3.6.1.9). Catalysed by ectonucleotide pyrophosphatase/phosphodiesterase family member 1/3: LOC105161844, LOC105173612; NAD+ diphosphatase: NUDX19 (105166440).
- Nicotinate D-ribonucleotide <=> Nicotinate D-ribonucleoside. Nicotinate D-ribonucleotide + H2O <=> Nicotinate D-ribonucleoside + Orthophosphate (R03346, EC 3.1.3.5, 3.1.3.-). Catalysed by 5'/3'-nucleotidase: 105157763, 105163426, 105171345; pyrimidine and pyridine-specific 5'-nucleotidase: 105160531.
- Nicotinate D-ribonucleoside <=> Nicotinate. Nicotinate D-ribonucleoside + H2O <=> Nicotinate + D-Ribose (R10046, EC 3.2.2.3). Catalysed by uridine nucleosidase: URH2, 105161768, 105174088.
- NAD+ <=> NADP+. ATP + NAD+ <=> ADP + NADP+ (R00104, EC 2.7.1.23). Catalysed by NAD+ kinase: NADK1 (105163637), 105165475, 105176915, NADK2 (105180287).
- NAD+ <=> Nicotinamide. NAD+ + Histone N6-acetyl-L-lysine + H2O <=> Nicotinamide + Histone-L-lysine + O-Acetyl-ADP-ribose + H+ (R10633, EC 2.3.1.286). Catalysed by NAD-dependent protein deacetylase/lipoamidase sirtuin 4: SRT2 (105178044); NAD-dependent protein deacetylase sirtuin 6: SRT1 (105174967).
- NAD+ <=> Nicotinamide. NAD+ + Protein N6-acetyl-L-lysine + H2O <=> Nicotinamide + Protein lysine + O-Acetyl-ADP-ribose + H+ (R10634, EC 2.3.1.286). Catalysed by NAD-dependent protein deacetylase/lipoamidase sirtuin 4: SRT2; NAD-dependent protein deacetylase sirtuin 6: SRT1.
- dGDP <=> dGTP. dGTP + Pyruvate <=> dGDP + Phosphoenolpyruvate (R01858, EC 2.7.1.40). Catalysed by pyruvate kinase: PKP3, LOC105160374, LOC105160405, LOC105160407, LOC105161300, LOC105161301, LOC105169349, LOC105170611, PKP-ALPHA, LOC105174137, LOC105179523.
- dGDP <=> dGMP. ATP + dGMP <=> ADP + dGDP (R02090, EC 2.7.4.8). Catalysed by guanylate kinase: 105156946, 105159741, 105162536, 105171409.
- dCDP <=> dCMP. ATP + dCMP <=> ADP + dCDP (R01665, EC 2.7.4.14). Catalysed by UMP-CMP kinase: 105160583, 105167269, 105173438.
- dCDP <=> dCMP. dCDP + H2O <=> dCMP + Orthophosphate (R01667, EC 3.6.1.12). Catalysed by dCTP diphosphatase: 105157961, 105166477, 105170100, 105171800.
- Links Enzyme N6-(lipoyl)lysine + 4-Methyl-2-oxopentanoate and [Dihydrolipoyllysine-residue (2-methylpropanoyl)transferase] S-(3-methylbutanoyl)dihydrolipoyllysine. 4-Methyl-2-oxopentanoate + Enzyme N6-(lipoyl)lysine <=> [Dihydrolipoyllysine-residue (2-methylpropanoyl)transferase] S-(3-methylbutanoyl)dihydrolipoyllysine + CO2 (R01702, EC 1.2.4.4). Catalysed by 2-oxoisovalerate dehydrogenase E1 component subunit alpha: 105178070, 105180006; 2-oxoisovalerate dehydrogenase E1 component subunit beta: 105170579.
- (22S)-22-Hydroxycampest-4-en-3-one <=> Campest-4-en-3-one. Campest-4-en-3-one + Oxygen + [Reduced NADPH---hemoprotein reductase] <=> (22S)-22-Hydroxycampest-4-en-3-one + [Oxidized NADPH---hemoprotein reductase] + H2O (R07452, EC 1.14.14.178). Catalysed by steroid 22S-hydroxylase: DWF4; steroid 22S-hydroxylase: 105176862, CYP724A1.
- 22alpha-Hydroxy-5alpha-campestan-3-one <=> 5alpha-Campestan-3-one. 5alpha-Campestan-3-one + Oxygen + [Reduced NADPH---hemoprotein reductase] <=> 22alpha-Hydroxy-5alpha-campestan-3-one + [Oxidized NADPH---hemoprotein reductase] + H2O (R07453, EC 1.14.14.178). Catalysed by steroid 22S-hydroxylase: DWF4; steroid 22S-hydroxylase: 105176862, CYP724A1.
- 5alpha-Campestan-3-one <=> Campest-4-en-3-one. Campest-4-en-3-one + NADPH + H+ <=> 5alpha-Campestan-3-one + NADP+ (R07429, EC 1.3.1.22). Catalysed by steroid 5-alpha-reductase: DET2.
- 6-Deoxoteasterone <=> 6-Deoxocathasterone. 6-Deoxocathasterone + Oxygen <=> 6-Deoxoteasterone + H2O (R07448, EC 1.14.-.-). Catalysed by 3-epi-6-deoxocathasterone 23-monooxygenase: ROT3; 3-epi-6-deoxocathasterone 23-monooxygenase: CYP90D1.
- 3-Dehydro-6-deoxoteasterone <=> 6-Deoxoteasterone. 6-Deoxoteasterone + [Reduced NADPH---hemoprotein reductase] + Oxygen <=> 3-Dehydro-6-deoxoteasterone + [Oxidized NADPH---hemoprotein reductase] + 2 H2O (R12965, EC 1.14.19.79). Catalysed by 3beta,22alpha-dihydroxysteroid 3-dehydrogenase: CPD.
- 1,4-beta-D-Mannan <=> D-Mannose. 1,4-beta-D-Mannan + (n-1) H2O <=> n D-Mannose (R01332, EC 3.2.1.78). Catalysed by mannan endo-1,4-beta-mannosidase: 105155391, MAN7 (105165771), 105166118, 105167720, 105171191, MAN6 (105174678), 105177451, 105178480.
- GDP-mannose <=> GDP-L-gulose (R07672, EC 5.1.3.18). Catalysed by GDP-D-mannose 3', 5'-epimerase: 105158417, 105171617.
- GDP-L-gulose <=> GDP-L-galactose (R07673, EC 5.1.3.-). Catalysed by GDP-D-mannose 3', 5'-epimerase: 105158417, 105171617.
- Ascorbate <=> Dehydroascorbate. Oxygen + 2 Ascorbate <=> 2 Dehydroascorbate + 2 H2O (R00068, EC 1.10.3.3). Catalysed by L-ascorbate oxidase: 105161178, 105163722, 105170577, 105170621, 105170622, 105170623, 105170624, 105170625.
- Ascorbate <=> Monodehydroascorbate. NAD+ + 2 Ascorbate <=> NADH + 2 Monodehydroascorbate + H+ (R00095, EC 1.6.5.4). Catalysed by monodehydroascorbate reductase (NADH): MDAR6 (105158249), 105161774, 105174100, MDAR4 (105177119).
- Ascorbate <=> Dehydroascorbate. Ascorbate + Hydrogen peroxide <=> Dehydroascorbate + 2 H2O (R00644, EC 1.11.1.11). Catalysed by L-ascorbate peroxidase: APX6 (105155173), TAPX (105155321), LOC105159461 (105159461), LOC105164521 (105164521), APX3 (105169784), LOC105170682 (105170682), APX2 (105174346).
- Ascorbate <=> Dehydroascorbate. Dehydroascorbate + 2 Glutathione <=> Glutathione disulfide + Ascorbate (R01108, EC 1.8.5.1). Catalysed by glutathione dehydrogenase/transferase: 105171922, DHAR3 (105176366).
- Ascorbate <=> Monodehydroascorbate. 2 Ascorbate + Hydrogen peroxide <=> 2 Monodehydroascorbate + 2 H2O (R09540, EC 1.11.1.11). Catalysed by L-ascorbate peroxidase: APX6, TAPX, LOC105159461, LOC105164521, APX3, LOC105170682, APX2.
- Formate <=> CO2. Formate + NAD+ <=> H+ + CO2 + NADH (R00519, EC 1.17.1.9). Catalysed by formate dehydrogenase: 105177138, 105177139.
- Oxalate <=> Oxalyl-CoA. ATP + Oxalate + CoA <=> AMP + Diphosphate + Oxalyl-CoA (R01558, EC 6.2.1.8). Catalysed by oxalate---CoA ligase: AAE3 (105160473).
- 4-Guanidinobutanamide <=> 4-Guanidinobutanoate. 4-Guanidinobutanamide + H2O <=> 4-Guanidinobutanoate + Ammonia (R03180, EC 3.5.1.4). Catalysed by amidase: AMI1, 105169759, 105169917.
- Indole <=> L-Tryptophan. L-Serine + Indole <=> L-Tryptophan + H2O (R00674, EC 4.2.1.20). Catalysed by tryptophan synthase alpha chain: 105163328, 105165323; tryptophan synthase beta chain: 105174839, 105176711.
- Pyridoxal phosphate <=> Pyridoxamine phosphate. Pyridoxamine phosphate + H2O + Oxygen <=> Pyridoxal phosphate + Ammonia + Hydrogen peroxide (R00277, EC 1.4.3.5). Catalysed by pyridoxamine 5'-phosphate oxidase: 105173070.
- Pyridoxamine phosphate <=> Pyridoxamine. ATP + Pyridoxamine <=> ADP + Pyridoxamine phosphate (R02493, EC 2.7.1.35). Catalysed by pyridoxine kinase: SOS4.
- Pyridoxamine phosphate <=> Pyridoxamine. Pyridoxamine + Orthophosphate <=> Pyridoxamine phosphate + H2O (R02494, EC 3.1.3.74). Catalysed by pyridoxal phosphate phosphatase PHOSPHO2: 105157728, 105173597.
- D-Gluconic acid <=> 6-Phospho-D-gluconate. ATP + D-Gluconic acid <=> ADP + 6-Phospho-D-gluconate (R01737, EC 2.7.1.12). Catalysed by gluconokinase: LOC105174794 (105174794).
- O-Phospho-L-serine <=> L-Cysteine. O-Phospho-L-serine + Hydrogen sulfide <=> L-Cysteine + Orthophosphate (R07274, EC 2.5.1.47). Catalysed by cysteine synthase: 105157001, OASB, 105171352, 105174960.
- N-Formyl-4-amino-5-aminomethyl-2-methylpyrimidine <=> 4-Amino-5-aminomethyl-2-methylpyrimidine. N-Formyl-4-amino-5-aminomethyl-2-methylpyrimidine + H2O <=> 4-Amino-5-aminomethyl-2-methylpyrimidine + Formate (R11313, EC 3.5.1.-). Catalysed by formylaminopyrimidine deformylase / aminopyrimidine aminohydrolase: 105156848.
- 4-Amino-5-aminomethyl-2-methylpyrimidine <=> 4-Amino-5-hydroxymethyl-2-methylpyrimidine. 4-Amino-5-aminomethyl-2-methylpyrimidine + H2O <=> 4-Amino-5-hydroxymethyl-2-methylpyrimidine + Ammonia (R09993, EC 3.5.99.-). Catalysed by formylaminopyrimidine deformylase / aminopyrimidine aminohydrolase: 105156848; thiamine phosphate phosphatase / amino-HMP aminohydrolase: 105161159, 110011234.
- Androstenedione <=> 5alpha-Androstane-3,17-dione. 5alpha-Androstane-3,17-dione + NADP+ <=> Androstenedione + NADPH + H+ (R10242, EC 1.3.1.22). Catalysed by 3-oxo-5-alpha-steroid 4-dehydrogenase 3 / polyprenol reductase: 105169751.
- Estrone <=> Estradiol-17beta. Estradiol-17beta + NAD+ <=> Estrone + NADH + H+ (R02352, EC 1.1.1.62). Catalysed by 17beta-estradiol 17-dehydrogenase / very-long-chain 3-oxoacyl-CoA reductase: KCR2 (105168350), 105176291, 105177370.
- Estriol <=> 16alpha-Hydroxyestrone. Estriol + NAD+ <=> 16alpha-Hydroxyestrone + NADH + H+ (R04681, EC 1.1.1.62). Catalysed by 17beta-estradiol 17-dehydrogenase / very-long-chain 3-oxoacyl-CoA reductase: KCR2, 105176291, 105177370.
- Estriol <=> 16alpha-Hydroxyestrone. Estriol + NADP+ <=> 16alpha-Hydroxyestrone + NADPH + H+ (R04682, EC 1.1.1.62). Catalysed by 17beta-estradiol 17-dehydrogenase / very-long-chain 3-oxoacyl-CoA reductase: KCR2, 105176291, 105177370.
- Estrone <=> Estradiol-17beta. Estradiol-17beta + NADP+ <=> Estrone + NADPH + H+ (R02353, EC 1.1.1.62). Catalysed by 17beta-estradiol 17-dehydrogenase / very-long-chain 3-oxoacyl-CoA reductase: KCR2, 105176291, 105177370.
- Thymidine <=> dTMP. ATP + Thymidine <=> ADP + dTMP (R01567, EC 2.7.1.21). Catalysed by thymidine kinase: 105175255, TK1A (105178773).
- dTMP <=> dTDP. dTDP + H2O <=> dTMP + Orthophosphate (R02092, EC 3.6.1.5). Catalysed by apyrase: 105159965; apyrase: 105170629, 105175913.
- dTDP <=> dTTP. dTTP + H2O <=> dTDP + Orthophosphate (R02095, EC 3.6.1.5). Catalysed by apyrase: 105159965; apyrase: 105170629, 105175913.
- dTTP <=> dTMP. dTTP + H2O <=> dTMP + Diphosphate (R11323, EC 3.6.1.9). Catalysed by ectonucleotide pyrophosphatase/phosphodiesterase family member 1/3: LOC105161844, LOC105173612.
- Thymidine <=> dTMP. dTMP + H2O <=> Thymidine + Orthophosphate (R01569, EC 3.1.3.5, 3.1.3.89). Catalysed by 5'/3'-nucleotidase: 105157763, 105163426, 105171345; 5'-deoxynucleotidase: 105155626, 105156442.
- 8-Amino-7-oxononanoate <=> 7,8-Diaminononanoate. Spermidine + 8-Amino-7-oxononanoate <=> N-(3-Aminopropyl)-4-aminobutanal + 7,8-Diaminononanoate (R13517, EC 2.6.1.127). Catalysed by bifunctional dethiobiotin synthetase / spermidine---8-amino-7-oxononanoate transaminase: BIO1.
- 7,8-Diaminononanoate <=> 8-Amino-7-(carboxyamino)nonanoate. 7,8-Diaminononanoate + CO2 <=> 8-Amino-7-(carboxyamino)nonanoate (R12933, EC 6.3.3.3). Catalysed by bifunctional dethiobiotin synthetase / spermidine---8-amino-7-oxononanoate transaminase: BIO1.
- Biotin <=> Biotinyl-5'-AMP. ATP + Biotin <=> Diphosphate + Biotinyl-5'-AMP (R01074, EC 6.3.4.10, 6.3.4.11, 6.3.4.15, 6.3.4.9). Catalysed by biotin---protein ligase: 105176554.
- Biotinyl-5'-AMP <=> Holo-[carboxylase]. Biotinyl-5'-AMP + Apo-[carboxylase] <=> AMP + Holo-[carboxylase] (R05145, EC 6.3.4.10, 6.3.4.11, 6.3.4.15, 6.3.4.9). Catalysed by biotin---protein ligase: 105176554.
- Allantoate <=> (S)-Ureidoglycine. Allantoate + H2O <=> (S)-Ureidoglycine + Ammonia + CO2 (R02423, EC 3.5.3.9). Catalysed by allantoate deiminase: AAH (105175896).
- (S)-Ureidoglycine <=> (S)-Ureidoglycolate. (S)-Ureidoglycine + H2O <=> (S)-Ureidoglycolate + Ammonia (R05554, EC 3.5.3.26). Catalysed by (S)-ureidoglycine aminohydrolase: UGLYAH (105178742).
- (S)-Ureidoglycolate <=> Ammonia + Glyoxylate. (S)-Ureidoglycolate + H2O <=> Glyoxylate + 2 Ammonia + CO2 (R00469, EC 3.5.1.116). Catalysed by ureidoglycolate amidohydrolase: UAH (105171654).
- Urea <=> HCO3-. Urea + 2 H2O <=> HCO3- + 2 Ammonia (R13420, EC 3.5.1.5). Catalysed by urease: URE (105168388).
- HCO3- <=> CO2. HCO3- + H+ <=> CO2 + H2O (R10092, EC 4.2.1.1). Catalysed by carbonic anhydrase: 105156604, 105168258, BCA5 (105169274), CA2 (105177130); carbonic anhydrase: LOC105159851 (105159851), LOC105159852 (105159852), LOC105160044 (105160044), LOC105161349 (105161349), LOC105161757 (105161757), LOC105170819 (105170819), LOC105170874 (105170874), LOC105174058 (105174058), LOC105174251 (105174251).
- ADP-glucose <=> D-Glucose 1-phosphate. ADP-glucose + H2O <=> AMP + D-Glucose 1-phosphate (R00951, EC 3.6.1.21). Catalysed by ADP-sugar diphosphatase: NUDX14 (105164172).
- Starch <=> Dextrin. Starch <=> Dextrin + Maltose (R02112, EC 3.2.1.1, 3.2.1.2). Catalysed by alpha-amylase: AMY1 (105166249), AMY3 (105168140), AMY2 (105178122); beta-amylase: CT-BMY (105155980), LOC105156027 (105156027), LOC105158624 (105158624), BMY2 (105164988), LOC105171828 (105171828), BAM2 (105172479), BAM7 (105173168), LOC105178611 (105178611).
- Maltodextrin <=> Maltose. Maltodextrin + H2O <=> Maltose (R11262, EC 3.2.1.1, 3.2.1.2). Catalysed by alpha-amylase: AMY1, AMY3, AMY2; beta-amylase: CT-BMY, LOC105156027, LOC105158624, BMY2, LOC105171828, BAM2, BAM7, LOC105178611.
- Maltose <=> D-Glucose. Maltose + H2O <=> 2 D-Glucose (R00028, EC 3.2.1.20). Catalysed by alpha-glucosidase: 105167244.
- Maltose <=> D-Glucose. Amylose + n D-Glucose <=> n Maltose (R05196, EC 2.4.1.25). Catalysed by 4-alpha-glucanotransferase: DPE2, DPE1.
- 6-Pyruvoyltetrahydropterin <=> 6-Lactoyl-5,6,7,8-tetrahydropterin. 6-Lactoyl-5,6,7,8-tetrahydropterin + NADP+ <=> 6-Pyruvoyltetrahydropterin + NADPH + H+ (R04285, EC 1.1.1.184). Catalysed by carbonyl reductase 1: 105158283, 105165498, 105172075.
- 7,8-Dihydrobiopterin <=> Sepiapterin. 7,8-Dihydrobiopterin + NADP+ <=> Sepiapterin + NADPH + H+ (R02975, EC 1.1.1.184). Catalysed by carbonyl reductase 1: 105158283, 105165498, 105172075.
- 4a-Hydroxytetrahydrobiopterin <=> Dihydrobiopterin. 4a-Hydroxytetrahydrobiopterin <=> Dihydrobiopterin + H2O (R04734, EC 4.2.1.96). Catalysed by 4a-hydroxytetrahydrobiopterin dehydratase: 105160767, 105167315.
- Naringenin <=> Naringenin 7-O-beta-D-glucoside. Naringenin 7-O-beta-D-glucoside + H2O <=> Naringenin + beta-D-Glucose (R13081, EC 3.2.1.21). Catalysed by beta-glucosidase: 105161676, 105163879, 105164008, 105168898, 105170098, 105170099, 105170243, 105170244, 105170959, 105173942, 105173943, 105173945, 105178753, 105179433, 110012609; beta-glucosidase: 105166691, 105177022, 105177023, 105177024, 105177085.
- Apigenin <=> Luteolin. Apigenin + [Reduced NADPH---hemoprotein reductase] + Oxygen <=> Luteolin + [Oxidized NADPH---hemoprotein reductase] + H2O (R06537, EC 1.14.14.82). Catalysed by flavonoid 3'-monooxygenase: TT7.
- Apigenin <=> Naringenin. Naringenin + [Reduced NADPH---hemoprotein reductase] + Oxygen <=> Apigenin + [Oxidized NADPH---hemoprotein reductase] + 2 H2O (R12278, EC 1.14.19.76). Catalysed by flavone synthase II: 105170377.

The pathway described above: Metabolic pathways - Sesamum indicum (sesame)
KEGG pathway sind01100
